Pathway: Biosynthesis of secondary metabolites - Salinibacterium sp. UTAS2018 (part 1 of 2)
KEGG pathway sala01110
Organism: Salinibacterium sp. UTAS2018 (Prokaryotes > Bacteria > Actinomycetota > Salinibacterium)
The steps and any description are KEGG's general ones. This genome's genes are matched to them by orthology.
Only part of this genome's gene assignments is listed here.
Class: Pathway map

## Valine/isoleucine biosynthesis, pyruvate => valine / 2-oxobutanoate => isoleucine (module M00019, complete in this genome)
1. Pyruvate <=> (S)-2-Acetolactate. (S)-2-Acetolactate + CO2 <=> 2 Pyruvate (R00226, EC 2.2.1.6). Catalysed by acetolactate synthase I/II/III large subunit: ESZ53_05455; acetolactate synthase I/III small subunit: ilvN (ESZ53_05450).
2. (S)-2-Acetolactate <=> 3-Hydroxy-3-methyl-2-oxobutanoic acid (R05071, EC 1.1.1.86). Catalysed by ketol-acid reductoisomerase: ilvC (ESZ53_05445).
3. 3-Hydroxy-3-methyl-2-oxobutanoic acid <=> (R)-2,3-Dihydroxy-3-methylbutanoate. (R)-2,3-Dihydroxy-3-methylbutanoate + NADP+ <=> 3-Hydroxy-3-methyl-2-oxobutanoic acid + NADPH + H+ (R04440, EC 1.1.1.86). Catalysed by ketol-acid reductoisomerase: ilvC.
- Alternative to steps 2-3: (S)-2-Acetolactate => (R)-2,3-Dihydroxy-3-methylbutanoate. (R)-2,3-Dihydroxy-3-methylbutanoate + NADP+ <=> (S)-2-Acetolactate + NADPH + H+ (R04439, EC 1.1.1.86). Catalysed by ketol-acid reductoisomerase: ilvC.
4. (R)-2,3-Dihydroxy-3-methylbutanoate <=> 3-Methyl-2-oxobutanoic acid. (R)-2,3-Dihydroxy-3-methylbutanoate <=> 3-Methyl-2-oxobutanoic acid + H2O (R04441, EC 4.2.1.9). Catalysed by dihydroxy-acid dehydratase: ilvD (ESZ53_05460).
5. 3-Methyl-2-oxobutanoic acid <=> L-Valine. L-Valine + 2-Oxoglutarate <=> 3-Methyl-2-oxobutanoic acid + L-Glutamate (R01214, EC 2.6.1.42). Catalysed by branched-chain amino acid aminotransferase: ESZ53_05390.
6. New starting compound: 2-Oxobutanoate <=> (S)-2-Aceto-2-hydroxybutanoate. Pyruvate + 2-Oxobutanoate <=> (S)-2-Aceto-2-hydroxybutanoate + CO2 (R08648, EC 2.2.1.6). Catalysed by acetolactate synthase I/II/III large subunit: ESZ53_05455; acetolactate synthase I/III small subunit: ilvN.
7. (S)-2-Aceto-2-hydroxybutanoate <=> (R)-3-Hydroxy-3-methyl-2-oxopentanoate (R05069, EC 1.1.1.86). Catalysed by ketol-acid reductoisomerase: ilvC.
8. (R)-3-Hydroxy-3-methyl-2-oxopentanoate <=> (R)-2,3-Dihydroxy-3-methylpentanoate. (R)-2,3-Dihydroxy-3-methylpentanoate + NADP+ <=> (R)-3-Hydroxy-3-methyl-2-oxopentanoate + NADPH + H+ (R05068, EC 1.1.1.86). Catalysed by ketol-acid reductoisomerase: ilvC.
9. (R)-2,3-Dihydroxy-3-methylpentanoate <=> (S)-3-Methyl-2-oxopentanoic acid. (R)-2,3-Dihydroxy-3-methylpentanoate <=> (S)-3-Methyl-2-oxopentanoic acid + H2O (R05070, EC 4.2.1.9). Catalysed by dihydroxy-acid dehydratase: ilvD.
10. (S)-3-Methyl-2-oxopentanoic acid <=> L-Isoleucine. L-Isoleucine + 2-Oxoglutarate <=> (S)-3-Methyl-2-oxopentanoic acid + L-Glutamate (R02199, EC 2.6.1.42). Catalysed by branched-chain amino acid aminotransferase: ESZ53_05390.

## Histidine biosynthesis, PRPP => histidine (module M00026, complete in this genome)
1. 5-Phospho-alpha-D-ribose 1-diphosphate <=> 1-(5-Phospho-D-ribosyl)-ATP. 1-(5-Phospho-D-ribosyl)-ATP + Diphosphate <=> ATP + 5-Phospho-alpha-D-ribose 1-diphosphate (R01071, EC 2.4.2.17). Catalysed by ATP phosphoribosyltransferase: ESZ53_02870.
2. 1-(5-Phospho-D-ribosyl)-ATP <=> Phosphoribosyl-AMP. 1-(5-Phospho-D-ribosyl)-ATP + H2O <=> Phosphoribosyl-AMP + Diphosphate (R04035, EC 3.6.1.31). Catalysed by phosphoribosyl-ATP pyrophosphohydrolase: ESZ53_02875.
3. Phosphoribosyl-AMP <=> 5-(5-Phospho-D-ribosylaminoformimino)-1-(5-phosphoribosyl)-imidazole-4-carboxamide. Phosphoribosyl-AMP + H2O <=> 5-(5-Phospho-D-ribosylaminoformimino)-1-(5-phosphoribosyl)-imidazole-4-carboxamide (R04037, EC 3.5.4.19). Catalysed by phosphoribosyl-AMP cyclohydrolase: hisI (ESZ53_02860).
4. 5-(5-Phospho-D-ribosylaminoformimino)-1-(5-phosphoribosyl)-imidazole-4-carboxamide <=> N-(5'-Phospho-D-1'-ribulosylformimino)-5-amino-1-(5''-phospho-D-ribosyl)-4-imidazolecarboxamide (R04640, EC 5.3.1.16). Catalysed by phosphoribosyl isomerase A: priA (ESZ53_00135).
5. N-(5'-Phospho-D-1'-ribulosylformimino)-5-amino-1-(5''-phospho-D-ribosyl)-4-imidazolecarboxamide <=> D-erythro-1-(Imidazol-4-yl)glycerol 3-phosphate. N-(5'-Phospho-D-1'-ribulosylformimino)-5-amino-1-(5''-phospho-D-ribosyl)-4-imidazolecarboxamide + L-Glutamine <=> D-erythro-1-(Imidazol-4-yl)glycerol 3-phosphate + 1-(5'-Phosphoribosyl)-5-amino-4-imidazolecarboxamide + L-Glutamate (R04558, EC 4.3.2.10). Catalysed by imidazole glycerol-phosphate synthase subunit HisF: hisF (ESZ53_02865); imidazole glycerol-phosphate synthase subunit HisH: hisH (ESZ53_00140).
6. D-erythro-1-(Imidazol-4-yl)glycerol 3-phosphate <=> 3-(Imidazol-4-yl)-2-oxopropyl phosphate. D-erythro-1-(Imidazol-4-yl)glycerol 3-phosphate <=> 3-(Imidazol-4-yl)-2-oxopropyl phosphate + H2O (R03457, EC 4.2.1.19). Catalysed by imidazoleglycerol-phosphate dehydratase: hisB (ESZ53_00145).
7. 3-(Imidazol-4-yl)-2-oxopropyl phosphate <=> L-Histidinol phosphate. L-Histidinol phosphate + 2-Oxoglutarate <=> 3-(Imidazol-4-yl)-2-oxopropyl phosphate + L-Glutamate (R03243, EC 2.6.1.9). Catalysed by histidinol-phosphate aminotransferase: ESZ53_00150, hisC (ESZ53_09440).
8. L-Histidinol phosphate <=> L-Histidinol. L-Histidinol phosphate + H2O <=> L-Histidinol + Orthophosphate (R03013, EC 3.1.3.15). Catalysed by histidinol-phosphatase: ESZ53_01135.
9. L-Histidinol <=> L-Histidinal. L-Histidinol + NAD+ <=> L-Histidinal + NADH + H+ (R03012, EC 1.1.1.23). Catalysed by histidinol dehydrogenase: hisD (ESZ53_02090).
10. L-Histidinal <=> L-Histidine. L-Histidinal + H2O + NAD+ <=> L-Histidine + NADH + H+ (R01163, EC 1.1.1.23). Catalysed by histidinol dehydrogenase: hisD.

## Riboflavin biosynthesis, plants and bacteria, GTP => riboflavin/FMN/FAD (module M00125, complete in this genome)
1. GTP <=> 2,5-Diamino-6-(5-phospho-D-ribosylamino)pyrimidin-4(3H)-one. GTP + 4 H2O <=> Formate + 2,5-Diamino-6-(5-phospho-D-ribosylamino)pyrimidin-4(3H)-one + 2 Orthophosphate (R00425, EC 3.5.4.25). Catalysed by 3,4-dihydroxy 2-butanone 4-phosphate synthase / GTP cyclohydrolase II: ribB (ESZ53_12465).
2. 2,5-Diamino-6-(5-phospho-D-ribosylamino)pyrimidin-4(3H)-one <=> 5-Amino-6-(5'-phosphoribosylamino)uracil. 2,5-Diamino-6-(5-phospho-D-ribosylamino)pyrimidin-4(3H)-one + H2O <=> 5-Amino-6-(5'-phosphoribosylamino)uracil + Ammonia (R03459, EC 3.5.4.26). Catalysed by diaminohydroxyphosphoribosylaminopyrimidine deaminase / 5-amino-6-(5-phosphoribosylamino)uracil reductase: ribD (ESZ53_12475).
3. 5-Amino-6-(5'-phosphoribosylamino)uracil <=> 5-Amino-6-(5'-phospho-D-ribitylamino)uracil. 5-Amino-6-(5'-phospho-D-ribitylamino)uracil + NADP+ <=> 5-Amino-6-(5'-phosphoribosylamino)uracil + NADPH + H+ (R03458, EC 1.1.1.193). Catalysed by diaminohydroxyphosphoribosylaminopyrimidine deaminase / 5-amino-6-(5-phosphoribosylamino)uracil reductase: ribD.
4. 5-Amino-6-(5'-phospho-D-ribitylamino)uracil <=> 5-Amino-6-(1-D-ribitylamino)uracil. 5-Amino-6-(5'-phospho-D-ribitylamino)uracil + H2O <=> 5-Amino-6-(1-D-ribitylamino)uracil + Orthophosphate (R07280, EC 3.1.3.104). Catalysed by 5-amino-6-(5-phospho-D-ribitylamino)uracil phosphatase: ESZ53_10850.
5. New starting compound: D-Ribulose 5-phosphate <=> L-3,4-Dihydroxybutan-2-one 4-phosphate. D-Ribulose 5-phosphate <=> L-3,4-Dihydroxybutan-2-one 4-phosphate + Formate (R07281, EC 4.1.99.12). Catalysed by 3,4-dihydroxy 2-butanone 4-phosphate synthase / GTP cyclohydrolase II: ribB.
6. 5-Amino-6-(1-D-ribitylamino)uracil + L-3,4-Dihydroxybutan-2-one 4-phosphate <=> 6,7-Dimethyl-8-(D-ribityl)lumazine. 5-Amino-6-(1-D-ribitylamino)uracil + L-3,4-Dihydroxybutan-2-one 4-phosphate <=> 6,7-Dimethyl-8-(D-ribityl)lumazine + 2 H2O + Orthophosphate (R04457, EC 2.5.1.78). Catalysed by 6,7-dimethyl-8-ribityllumazine synthase: ESZ53_12460.
7. 6,7-Dimethyl-8-(D-ribityl)lumazine <=> Riboflavin. 2 6,7-Dimethyl-8-(D-ribityl)lumazine <=> Riboflavin + 5-Amino-6-(1-D-ribitylamino)uracil (R00066, EC 2.5.1.9). Catalysed by riboflavin synthase: ESZ53_12470.
8. Riboflavin <=> FMN. ATP + Riboflavin <=> ADP + FMN (R00549, EC 2.7.1.26). Catalysed by riboflavin kinase: ESZ53_08990; riboflavin kinase / FMN adenylyltransferase: ESZ53_00540.
9. FMN <=> FAD. ATP + FMN <=> Diphosphate + FAD (R00161, EC 2.7.7.2). Catalysed by riboflavin kinase / FMN adenylyltransferase: ESZ53_00540.

## C5 isoprenoid biosynthesis, non-mevalonate pathway (module M00096, complete in this genome)
1. D-Glyceraldehyde 3-phosphate + Pyruvate <=> 1-Deoxy-D-xylulose 5-phosphate. Pyruvate + D-Glyceraldehyde 3-phosphate <=> 1-Deoxy-D-xylulose 5-phosphate + CO2 (R05636, EC 2.2.1.7). Catalysed by 1-deoxy-D-xylulose-5-phosphate synthase: dxs (ESZ53_03205).
2. 1-Deoxy-D-xylulose 5-phosphate <=> 2-C-Methyl-D-erythritol 4-phosphate. 2-C-Methyl-D-erythritol 4-phosphate + NADP+ <=> 1-Deoxy-D-xylulose 5-phosphate + NADPH + H+ (R05688, EC 1.1.1.267). Catalysed by 1-deoxy-D-xylulose-5-phosphate reductoisomerase: ESZ53_00670.
3. 2-C-Methyl-D-erythritol 4-phosphate <=> 4-(Cytidine 5'-diphospho)-2-C-methyl-D-erythritol. 2-C-Methyl-D-erythritol 4-phosphate + CTP <=> 4-(Cytidine 5'-diphospho)-2-C-methyl-D-erythritol + Diphosphate (R05633, EC 2.7.7.60). Catalysed by 2-C-methyl-D-erythritol 4-phosphate cytidylyltransferase / 2-C-methyl-D-erythritol 2,4-cyclodiphosphate synthase: ESZ53_06425.
4. 4-(Cytidine 5'-diphospho)-2-C-methyl-D-erythritol <=> 2-Phospho-4-(cytidine 5'-diphospho)-2-C-methyl-D-erythritol. 4-(Cytidine 5'-diphospho)-2-C-methyl-D-erythritol + ATP <=> 2-Phospho-4-(cytidine 5'-diphospho)-2-C-methyl-D-erythritol + ADP (R05634, EC 2.7.1.148). Catalysed by 4-diphosphocytidyl-2-C-methyl-D-erythritol kinase: ESZ53_13000.
5. 2-Phospho-4-(cytidine 5'-diphospho)-2-C-methyl-D-erythritol <=> 2-C-Methyl-D-erythritol 2,4-cyclodiphosphate. 2-Phospho-4-(cytidine 5'-diphospho)-2-C-methyl-D-erythritol <=> 2-C-Methyl-D-erythritol 2,4-cyclodiphosphate + CMP (R05637, EC 4.6.1.12). Catalysed by 2-C-methyl-D-erythritol 4-phosphate cytidylyltransferase / 2-C-methyl-D-erythritol 2,4-cyclodiphosphate synthase: ESZ53_06425.
6. 2-C-Methyl-D-erythritol 2,4-cyclodiphosphate <=> 1-Hydroxy-2-methyl-2-butenyl 4-diphosphate. 2-C-Methyl-D-erythritol 2,4-cyclodiphosphate + 2 Reduced ferredoxin <=> 1-Hydroxy-2-methyl-2-butenyl 4-diphosphate + H2O + 2 Oxidized ferredoxin (R08689, EC 1.17.7.1). Catalysed by (E)-4-hydroxy-3-methylbut-2-enyl-diphosphate synthase: ESZ53_00595. Alternatively: 1-Hydroxy-2-methyl-2-butenyl 4-diphosphate + H2O + Oxidized flavodoxin <=> 2-C-Methyl-D-erythritol 2,4-cyclodiphosphate + Reduced flavodoxin (R10859, EC 1.17.7.3). Catalysed by (E)-4-hydroxy-3-methylbut-2-enyl-diphosphate synthase: ESZ53_00595.
7. 1-Hydroxy-2-methyl-2-butenyl 4-diphosphate <=> Isopentenyl diphosphate. 1-Hydroxy-2-methyl-2-butenyl 4-diphosphate + 2 Reduced ferredoxin + 2 H+ <=> Isopentenyl diphosphate + 2 Oxidized ferredoxin + H2O (R05884, EC 1.17.7.4). Catalysed by 4-hydroxy-3-methylbut-2-en-1-yl diphosphate reductase: ESZ53_13335.
8. Isopentenyl diphosphate <=> Dimethylallyl diphosphate (R01123, EC 5.3.3.2). Catalysed by isopentenyl-diphosphate Delta-isomerase: ESZ53_08975.

## Threonine biosynthesis, aspartate => homoserine => threonine (module M00018, complete in this genome)
1. L-Aspartate <=> 4-Phospho-L-aspartate. ATP + L-Aspartate <=> ADP + 4-Phospho-L-aspartate (R00480, EC 2.7.2.4). Catalysed by aspartate kinase: ESZ53_12210.
2. 4-Phospho-L-aspartate <=> L-Aspartate 4-semialdehyde. L-Aspartate 4-semialdehyde + Orthophosphate + NADP+ <=> 4-Phospho-L-aspartate + NADPH + H+ (R02291, EC 1.2.1.11). Catalysed by aspartate-semialdehyde dehydrogenase: ESZ53_12215.
3. L-Aspartate 4-semialdehyde <=> L-Homoserine. L-Homoserine + NAD+ <=> L-Aspartate 4-semialdehyde + NADH + H+ (R01773, EC 1.1.1.3). Catalysed by homoserine dehydrogenase: ESZ53_00885. Alternatively: L-Homoserine + NADP+ <=> L-Aspartate 4-semialdehyde + NADPH + H+ (R01775, EC 1.1.1.3). Catalysed by homoserine dehydrogenase: ESZ53_00885.
4. L-Homoserine <=> O-Phospho-L-homoserine. ATP + L-Homoserine <=> ADP + O-Phospho-L-homoserine (R01771, EC 2.7.1.39). Catalysed by homoserine kinase: ESZ53_00875.
5. O-Phospho-L-homoserine <=> L-Threonine. O-Phospho-L-homoserine + H2O <=> L-Threonine + Orthophosphate (R01466, EC 4.2.3.1). Catalysed by threonine synthase: ESZ53_00880.

## Ornithine-ammonia cycle (module M00978, complete in this genome)
1. Ammonia <=> L-Glutamine. ATP + L-Glutamate + Ammonia <=> ADP + Orthophosphate + L-Glutamine (R00253, EC 6.3.1.2). Catalysed by glutamine synthetase: glnA (ESZ53_03315), ESZ53_03325, ESZ53_13860.
2. L-Glutamine <=> Carbamoyl phosphate. 2 ATP + L-Glutamine + HCO3- + H2O <=> 2 ADP + Orthophosphate + L-Glutamate + Carbamoyl phosphate (R00575, EC 6.3.5.5). Catalysed by carbamoyl-phosphate synthase large subunit: carB (ESZ53_02930); carbamoyl-phosphate synthase small subunit: carA (ESZ53_02935).
3. Carbamoyl phosphate <=> L-Citrulline. Carbamoyl phosphate + L-Ornithine <=> Orthophosphate + L-Citrulline (R01398, EC 2.1.3.3). Catalysed by ornithine carbamoyltransferase: argF (ESZ53_00050).
4. L-Citrulline <=> N-(L-Arginino)succinate. ATP + L-Citrulline + L-Aspartate <=> AMP + Diphosphate + N-(L-Arginino)succinate (R01954, EC 6.3.4.5). Catalysed by argininosuccinate synthase: ESZ53_00045.
5. N-(L-Arginino)succinate <=> L-Arginine. N-(L-Arginino)succinate <=> Fumarate + L-Arginine (R01086, EC 4.3.2.1). Catalysed by argininosuccinate lyase: argH (ESZ53_00040).
6. L-Arginine <=> CO2 + Ammonia. L-Arginine + 2 H2O <=> L-Ornithine + CO2 + 2 Ammonia (R13308, EC 3.5.3.27). Catalysed by arginine dihydrolase: ESZ53_10480.

## Leucine biosynthesis, 2-oxoisovalerate => 2-oxoisocaproate (module M00432, complete in this genome)
1. 3-Methyl-2-oxobutanoic acid + Acetyl-CoA <=> alpha-Isopropylmalate. alpha-Isopropylmalate + CoA <=> Acetyl-CoA + 3-Methyl-2-oxobutanoic acid + H2O (R01213, EC 2.3.3.13). Catalysed by 2-isopropylmalate synthase: leuA (ESZ53_03695).
2. alpha-Isopropylmalate <=> (2R,3S)-3-Isopropylmalate. alpha-Isopropylmalate <=> 2-Isopropylmaleate + H2O (R03968, EC 4.2.1.33). Catalysed by 3-isopropylmalate/(R)-2-methylmalate dehydratase large subunit: leuC (ESZ53_05140); 3-isopropylmalate/(R)-2-methylmalate dehydratase small subunit: leuD (ESZ53_05135). Then: (2R,3S)-3-Isopropylmalate <=> 2-Isopropylmaleate + H2O (R04001, EC 4.2.1.33). Catalysed by 3-isopropylmalate/(R)-2-methylmalate dehydratase large subunit: leuC; 3-isopropylmalate/(R)-2-methylmalate dehydratase small subunit: leuD.
3. (2R,3S)-3-Isopropylmalate => 4-Methyl-2-oxopentanoate. (2R,3S)-3-Isopropylmalate + NAD+ <=> (2S)-2-Isopropyl-3-oxosuccinate + NADH + H+ (R04426, EC 1.1.1.85). Catalysed by 3-isopropylmalate dehydrogenase: ESZ53_05395. Then: 4-Methyl-2-oxopentanoate + CO2 <=> (2S)-2-Isopropyl-3-oxosuccinate (R01652). Non-enzymatic.

## C10-C20 isoprenoid biosynthesis, bacteria (module M00364, complete in this genome)
1. Dimethylallyl diphosphate + Isopentenyl diphosphate <=> Geranyl diphosphate. Dimethylallyl diphosphate + Isopentenyl diphosphate <=> Diphosphate + Geranyl diphosphate (R01658, EC 2.5.1.1). Catalysed by geranylgeranyl diphosphate synthase, type I: ESZ53_01985.
2. Geranyl diphosphate + Isopentenyl diphosphate <=> trans,trans-Farnesyl diphosphate. Geranyl diphosphate + Isopentenyl diphosphate <=> Diphosphate + trans,trans-Farnesyl diphosphate (R02003, EC 2.5.1.10). Catalysed by geranylgeranyl diphosphate synthase, type I: ESZ53_01985.
3. trans,trans-Farnesyl diphosphate + Isopentenyl diphosphate <=> Geranylgeranyl diphosphate. trans,trans-Farnesyl diphosphate + Isopentenyl diphosphate <=> Diphosphate + Geranylgeranyl diphosphate (R02061, EC 2.5.1.29). Catalysed by geranylgeranyl diphosphate synthase, type I: ESZ53_01985.

## Cysteine biosynthesis, serine => cysteine (module M00021, complete in this genome)
1. L-Serine <=> O-Acetyl-L-serine. L-Serine + Acetyl-CoA <=> O-Acetyl-L-serine + CoA (R00586, EC 2.3.1.30). Catalysed by serine O-acetyltransferase: cysE (ESZ53_08040).
2. O-Acetyl-L-serine + Hydrogen sulfide <=> L-Cysteine. O-Acetyl-L-serine + Hydrogen sulfide <=> L-Cysteine + Acetate (R00897, EC 2.5.1.47). Catalysed by cysteine synthase: cysK (ESZ53_08045).

## Heme biosynthesis, plants and bacteria, glutamate => heme (module M00121, partly present)
1. L-Glutamate <=> L-Glutamyl-tRNA(Glu). tRNA(Glu) + L-Glutamate + ATP <=> L-Glutamyl-tRNA(Glu) + Diphosphate + AMP (R05578, EC 6.1.1.17). Catalysed by glutamyl-tRNA synthetase: ESZ53_05380.
2. L-Glutamyl-tRNA(Glu) <=> (S)-4-Amino-5-oxopentanoate. L-Glutamyl-tRNA(Glu) + NADPH + H+ <=> (S)-4-Amino-5-oxopentanoate + tRNA(Glu) + NADP+ (R04109, EC 1.2.1.70). Catalysed by glutamyl-tRNA reductase: ESZ53_09930.
3. (S)-4-Amino-5-oxopentanoate <=> 5-Aminolevulinate. 5-Aminolevulinate <=> (S)-4-Amino-5-oxopentanoate (R02272, EC 5.4.3.8). Catalysed by glutamate-1-semialdehyde 2,1-aminomutase: ESZ53_09965.
4. 5-Aminolevulinate <=> Porphobilinogen. 2 5-Aminolevulinate <=> Porphobilinogen + 2 H2O (R00036, EC 4.2.1.24). Catalysed by porphobilinogen synthase: hemB (ESZ53_09960).
5. Porphobilinogen <=> Hydroxymethylbilane. 4 Porphobilinogen + H2O <=> Hydroxymethylbilane + 4 Ammonia (R00084, EC 2.5.1.61). Catalysed by hydroxymethylbilane synthase: ESZ53_09955.
6. Hydroxymethylbilane <=> Uroporphyrinogen III. Hydroxymethylbilane <=> Uroporphyrinogen III + H2O (R03165, EC 4.2.1.75). Catalysed by uroporphyrinogen-III synthase: ESZ53_09985.
7. Uroporphyrinogen III <=> Coproporphyrinogen III. Uroporphyrinogen III <=> Coproporphyrinogen III + 4 CO2 (R03197, EC 4.1.1.37). Catalysed by uroporphyrinogen decarboxylase: hemE (ESZ53_09935).
8. Coproporphyrinogen III <=> Protoporphyrinogen IX. Reaction R03220 or R06895.
9. Protoporphyrinogen IX => Protoporphyrin. Reaction R03222 or R09489 or R12605.
10. Protoporphyrin <=> Heme. Protoporphyrin + Fe2+ <=> Heme + 2 H+ (R00310, EC 4.98.1.1). Catalysed by protoporphyrin/coproporphyrin ferrochelatase: ESZ53_09950.

## Lysine biosynthesis, DAP aminotransferase pathway, aspartate => lysine (module M00527, partly present)
1. L-Aspartate <=> 4-Phospho-L-aspartate. Reaction R00480 (ESZ53_12210), as in step 1 of module M00018.
2. 4-Phospho-L-aspartate <=> L-Aspartate 4-semialdehyde. Reaction R02291 (ESZ53_12215), as in step 2 of module M00018.
3. L-Aspartate 4-semialdehyde <=> (2S,4S)-4-Hydroxy-2,3,4,5-tetrahydrodipicolinate. L-Aspartate 4-semialdehyde + Pyruvate <=> (2S,4S)-4-Hydroxy-2,3,4,5-tetrahydrodipicolinate + H2O (R10147, EC 4.3.3.7). Catalysed by 4-hydroxy-tetrahydrodipicolinate synthase: dapA (ESZ53_00245), ESZ53_10275.
4. (2S,4S)-4-Hydroxy-2,3,4,5-tetrahydrodipicolinate <=> 2,3,4,5-Tetrahydrodipicolinate. 2,3,4,5-Tetrahydrodipicolinate + NAD+ + H2O <=> (2S,4S)-4-Hydroxy-2,3,4,5-tetrahydrodipicolinate + NADH + H+ (R04198, EC 1.17.1.8). Catalysed by 4-hydroxy-tetrahydrodipicolinate reductase: ESZ53_00275. Alternatively: 2,3,4,5-Tetrahydrodipicolinate + NADP+ + H2O <=> (2S,4S)-4-Hydroxy-2,3,4,5-tetrahydrodipicolinate + NADPH + H+ (R04199, EC 1.17.1.8). Catalysed by 4-hydroxy-tetrahydrodipicolinate reductase: ESZ53_00275.
5. 2,3,4,5-Tetrahydrodipicolinate <=> LL-2,6-Diaminoheptanedioate. Reaction R07613.
6. LL-2,6-Diaminoheptanedioate <=> meso-2,6-Diaminoheptanedioate (R02735, EC 5.1.1.7). Catalysed by diaminopimelate epimerase: ESZ53_00175.
7. meso-2,6-Diaminoheptanedioate <=> L-Lysine. meso-2,6-Diaminoheptanedioate <=> L-Lysine + CO2 (R00451, EC 4.1.1.20). Catalysed by diaminopimelate decarboxylase: lysA (ESZ53_00890).

## Menaquinone biosynthesis, chorismate (+ polyprenyl-PP) => menaquinol (module M00116, partly present)
1. Chorismate <=> Isochorismate (R01717, EC 5.4.4.2). Catalysed by menaquinone-specific isochorismate synthase: ESZ53_11630.
2. Isochorismate <=> 2-Succinyl-5-enolpyruvyl-6-hydroxy-3-cyclohexene-1-carboxylate. Isochorismate + 2-Oxoglutarate <=> 2-Succinyl-5-enolpyruvyl-6-hydroxy-3-cyclohexene-1-carboxylate + CO2 (R08165, EC 2.2.1.9). Catalysed by 2-succinyl-5-enolpyruvyl-6-hydroxy-3-cyclohexene-1-carboxylate synthase: menD (ESZ53_11620).
3. 2-Succinyl-5-enolpyruvyl-6-hydroxy-3-cyclohexene-1-carboxylate <=> (1R,6R)-6-Hydroxy-2-succinylcyclohexa-2,4-diene-1-carboxylate. Reaction R08166.
4. (1R,6R)-6-Hydroxy-2-succinylcyclohexa-2,4-diene-1-carboxylate <=> 2-Succinylbenzoate. 2-Succinylbenzoate + H2O <=> (1R,6R)-6-Hydroxy-2-succinylcyclohexa-2,4-diene-1-carboxylate (R04031, EC 4.2.1.113). Catalysed by o-succinylbenzoate synthase: ESZ53_11585.
5. 2-Succinylbenzoate <=> 2-Succinylbenzoyl-CoA. ATP + 2-Succinylbenzoate + CoA <=> AMP + Diphosphate + 2-Succinylbenzoyl-CoA (R04030, EC 6.2.1.26). Catalysed by o-succinylbenzoate---CoA ligase: ESZ53_11600.
6. 2-Succinylbenzoyl-CoA <=> 1,4-Dihydroxy-2-naphthoyl-CoA. 2-Succinylbenzoyl-CoA <=> 1,4-Dihydroxy-2-naphthoyl-CoA + H2O (R07263, EC 4.1.3.36). Catalysed by naphthoate synthase: ESZ53_11595.
7. 1,4-Dihydroxy-2-naphthoyl-CoA <=> 1,4-Dihydroxy-2-naphthoate. Reaction R07262.
8. 1,4-Dihydroxy-2-naphthoate + all-trans-Polyprenyl diphosphate <=> Demethylmenaquinol. all-trans-Polyprenyl diphosphate + 1,4-Dihydroxy-2-naphthoate <=> Demethylmenaquinol + Diphosphate + CO2 (R10757, EC 2.5.1.74). Catalysed by 1,4-dihydroxy-2-naphthoate polyprenyltransferase: ESZ53_11605.
9. Demethylmenaquinol <=> Menaquinol. Demethylmenaquinol + S-Adenosyl-L-methionine <=> Menaquinol + S-Adenosyl-L-homocysteine (R09736, EC 2.1.1.163). Catalysed by demethylmenaquinone methyltransferase / 2-methoxy-6-polyprenyl-1,4-benzoquinol methylase: ubiE (ESZ53_11635).

## Shikimate pathway, phosphoenolpyruvate + erythrose-4P => chorismate (module M00022, partly present)
1. Phosphoenolpyruvate + D-Erythrose 4-phosphate <=> 2-Dehydro-3-deoxy-D-arabino-heptonate 7-phosphate. Phosphoenolpyruvate + D-Erythrose 4-phosphate + H2O <=> 2-Dehydro-3-deoxy-D-arabino-heptonate 7-phosphate + Orthophosphate (R01826, EC 2.5.1.54). Catalysed by 3-deoxy-7-phosphoheptulonate synthase: ESZ53_01965.
2. 2-Dehydro-3-deoxy-D-arabino-heptonate 7-phosphate <=> 3-Dehydroquinate. 2-Dehydro-3-deoxy-D-arabino-heptonate 7-phosphate <=> 3-Dehydroquinate + Orthophosphate (R03083, EC 4.2.3.4). Catalysed by 3-dehydroquinate synthase: ESZ53_02990.
3. 3-Dehydroquinate <=> 3-Dehydroshikimate. 3-Dehydroquinate <=> 3-Dehydroshikimate + H2O (R03084, EC 4.2.1.10). Catalysed by 3-dehydroquinate dehydratase II: ESZ53_02985.
4. 3-Dehydroshikimate <=> Shikimate. Reaction R02413.
5. Shikimate <=> Shikimate 3-phosphate. ATP + Shikimate <=> ADP + Shikimate 3-phosphate (R02412, EC 2.7.1.71). Catalysed by shikimate kinase: ESZ53_02995.
6. Shikimate 3-phosphate <=> 5-O-(1-Carboxyvinyl)-3-phosphoshikimate. Phosphoenolpyruvate + Shikimate 3-phosphate <=> Orthophosphate + 5-O-(1-Carboxyvinyl)-3-phosphoshikimate (R03460, EC 2.5.1.19). Catalysed by 3-phosphoshikimate 1-carboxyvinyltransferase: aroA (ESZ53_01125).
7. 5-O-(1-Carboxyvinyl)-3-phosphoshikimate <=> Chorismate. 5-O-(1-Carboxyvinyl)-3-phosphoshikimate <=> Chorismate + Orthophosphate (R01714, EC 4.2.3.5). Catalysed by chorismate synthase: ESZ53_03000.

## Tryptophan biosynthesis, chorismate => tryptophan (module M00023, partly present)
1. Chorismate <=> Anthranilate. Chorismate + Ammonia <=> Anthranilate + Pyruvate + H2O (R00985, EC 4.1.3.27). Catalysed by anthranilate synthase component I: ESZ53_02855. Alternatively: Chorismate + L-Glutamine <=> Anthranilate + Pyruvate + L-Glutamate (R00986, EC 4.1.3.27). Catalysed by anthranilate synthase component I: ESZ53_02855.
2. Anthranilate <=> N-(5-Phospho-D-ribosyl)anthranilate. N-(5-Phospho-D-ribosyl)anthranilate + Diphosphate <=> Anthranilate + 5-Phospho-alpha-D-ribose 1-diphosphate (R01073, EC 2.4.2.18). Catalysed by anthranilate phosphoribosyltransferase: trpD (ESZ53_02165).
3. N-(5-Phospho-D-ribosyl)anthranilate <=> 1-(2-Carboxyphenylamino)-1-deoxy-D-ribulose 5-phosphate (R03509, EC 5.3.1.24). Catalysed by phosphoribosylanthranilate isomerase: ESZ53_08175; phosphoribosyl isomerase A: priA.
4. 1-(2-Carboxyphenylamino)-1-deoxy-D-ribulose 5-phosphate <=> Indoleglycerol phosphate. 1-(2-Carboxyphenylamino)-1-deoxy-D-ribulose 5-phosphate <=> Indoleglycerol phosphate + CO2 + H2O (R03508, EC 4.1.1.48). Catalysed by indole-3-glycerol phosphate synthase: trpC (ESZ53_02840).
5. Indoleglycerol phosphate <=> L-Tryptophan. L-Serine + Indoleglycerol phosphate <=> L-Tryptophan + D-Glyceraldehyde 3-phosphate + H2O (R02722, EC 4.2.1.20). Catalysed by tryptophan synthase alpha chain: ESZ53_02830; tryptophan synthase beta chain: trpB (ESZ53_02835).

## Glyoxylate cycle (module M00012, partly present)
1. Acetyl-CoA + Oxaloacetate <=> Citrate. Citrate + CoA <=> Acetyl-CoA + H2O + Oxaloacetate (R00351, EC 2.3.3.1). Catalysed by citrate synthase: ESZ53_13595.
2. Citrate <=> cis-Aconitate. Citrate <=> cis-Aconitate + H2O (R01325, EC 4.2.1.3). Catalysed by aconitate hydratase: acnA (ESZ53_03210).
3. cis-Aconitate <=> Isocitrate. Isocitrate <=> cis-Aconitate + H2O (R01900, EC 4.2.1.3). Catalysed by aconitate hydratase: acnA.
4. Isocitrate <=> Glyoxylate. Isocitrate <=> Succinate + Glyoxylate (R00479, EC 4.1.3.1). Catalysed by isocitrate/methylisocitrate lyase: aceA (ESZ53_03480).
5. Acetyl-CoA + Glyoxylate <=> (S)-Malate. (S)-Malate + CoA <=> Acetyl-CoA + H2O + Glyoxylate (R00472, EC 2.3.3.9). Catalysed by malate synthase: aceB (ESZ53_03475).
6. (S)-Malate <=> Oxaloacetate. Reaction R00342.

## Pantothenate biosynthesis, valine/L-aspartate => pantothenate (module M00119, partly present)
1. L-Valine <=> 3-Methyl-2-oxobutanoic acid. Reaction R01214 (ESZ53_05390), as in step 5 of module M00019.
2. 3-Methyl-2-oxobutanoic acid <=> 2-Dehydropantoate. 5,10-Methylenetetrahydrofolate + 3-Methyl-2-oxobutanoic acid + H2O <=> Tetrahydrofolate + 2-Dehydropantoate (R01226, EC 2.1.2.11). Catalysed by 3-methyl-2-oxobutanoate hydroxymethyltransferase: panB (ESZ53_03330).
3. 2-Dehydropantoate <=> (R)-Pantoate. (R)-Pantoate + NADP+ <=> 2-Dehydropantoate + NADPH + H+ (R02472, EC 1.1.1.169). Catalysed by 2-dehydropantoate 2-reductase: ESZ53_00560.
4. New starting compound: L-Aspartate <=> beta-Alanine. Reaction R00489.
5. (R)-Pantoate + beta-Alanine <=> Pantothenate. ATP + (R)-Pantoate + beta-Alanine <=> AMP + Diphosphate + Pantothenate (R02473, EC 6.3.2.1). Catalysed by pantoate--beta-alanine ligase: ESZ53_07805.

## Phenylalanine biosynthesis, chorismate => phenylpyruvate => phenylalanine (module M00024, partly present)
1. Chorismate <=> Prephenate (R01715, EC 5.4.99.5). Catalysed by chorismate mutase: ESZ53_08545.
2. Prephenate <=> Phenylpyruvate. Prephenate <=> Phenylpyruvate + H2O + CO2 (R01373, EC 4.2.1.51). Catalysed by prephenate dehydratase: pheA (ESZ53_10835).
3. Phenylpyruvate <=> L-Phenylalanine. L-Phenylalanine + 2-Oxoglutarate <=> Phenylpyruvate + L-Glutamate (R00694, EC 2.6.1.1, 2.6.1.9). Catalysed by aspartate aminotransferase: ESZ53_12035; histidinol-phosphate aminotransferase: ESZ53_00150, hisC.

## Further reactions
- OPC8-CoA <=> trans-2-Enoyl-OPC8-CoA. OPC8-CoA + FAD <=> trans-2-Enoyl-OPC8-CoA + FADH2 (R07888, EC 1.3.3.6). Catalysed by acyl-CoA oxidase: ESZ53_07945.
- 3-Oxo-OPC8-CoA <=> OPC6-CoA. OPC6-CoA + Acetyl-CoA <=> CoA + 3-Oxo-OPC8-CoA (R07891, EC 2.3.1.16). Catalysed by acetyl-CoA acyltransferase: ESZ53_03195, ESZ53_12790.
- OPC6-CoA <=> trans-2-Enoyl-OPC6-CoA. OPC6-CoA + FAD <=> trans-2-Enoyl-OPC6-CoA + FADH2 (R07892, EC 1.3.3.6). Catalysed by acyl-CoA oxidase: ESZ53_07945.
- 3-Oxo-OPC6-CoA <=> OPC4-CoA. OPC4-CoA + Acetyl-CoA <=> CoA + 3-Oxo-OPC6-CoA (R07895, EC 2.3.1.16). Catalysed by acetyl-CoA acyltransferase: ESZ53_03195, ESZ53_12790.
- OPC4-CoA <=> trans-2-Enoyl-OPC4-CoA. OPC4-CoA + FAD <=> trans-2-Enoyl-OPC4-CoA + FADH2 (R07896, EC 1.3.3.6). Catalysed by acyl-CoA oxidase: ESZ53_07945.
- 3-Oxo-OPC4-CoA <=> (+)-7-Isojasmonic acid CoA. (+)-7-Isojasmonic acid CoA + Acetyl-CoA <=> CoA + 3-Oxo-OPC4-CoA (R07899, EC 2.3.1.16). Catalysed by acetyl-CoA acyltransferase: ESZ53_03195, ESZ53_12790.
- Geranylgeranyl diphosphate <=> Prephytoene diphosphate. 2 Geranylgeranyl diphosphate <=> Diphosphate + Prephytoene diphosphate (R02065, EC 2.5.1.32). Catalysed by 15-cis-phytoene synthase: ESZ53_08970.
- Prephytoene diphosphate <=> 15-cis-Phytoene. Prephytoene diphosphate <=> Diphosphate + 15-cis-Phytoene (R04218, EC 2.5.1.32). Catalysed by 15-cis-phytoene synthase: ESZ53_08970.
- Acetyl-CoA <=> Acetoacetyl-CoA. 2 Acetyl-CoA <=> CoA + Acetoacetyl-CoA (R00238, EC 2.3.1.16, 2.3.1.9). Catalysed by acetyl-CoA C-acetyltransferase: ESZ53_00660; acetyl-CoA acyltransferase: ESZ53_03195, ESZ53_12790.
- 2-Phosphoglycolate <=> Glycolate. 2-Phosphoglycolate + H2O <=> Glycolate + Orthophosphate (R01334, EC 3.1.3.18). Catalysed by phosphoglycolate phosphatase: ESZ53_09865.
- Hydrogen peroxide <=> Oxygen. 2 Hydrogen peroxide <=> Oxygen + 2 H2O (R00009, EC 1.11.1.6). Catalysed by catalase: ESZ53_08450.
- Glyoxylate + L-Glutamate <=> 2-Oxoglutarate + Glycine. Glycine + 2-Oxoglutarate <=> Glyoxylate + L-Glutamate (R00372, EC 2.6.1.-). Catalysed by 2-aminoadipate transaminase: ESZ53_09555.
- Glycine <=> L-Serine. 5,10-Methylenetetrahydrofolate + Glycine + H2O <=> Tetrahydrofolate + L-Serine (R00945, EC 2.1.2.1). Catalysed by glycine hydroxymethyltransferase: ESZ53_06630.
- Glycine <=> Ammonia. Glycine + Tetrahydrofolate + NAD+ <=> 5,10-Methylenetetrahydrofolate + Ammonia + CO2 + NADH + H+ (R01221, EC 1.4.1.27). Catalysed by glycine cleavage system P protein (glycine dehydrogenase): gcvP (ESZ53_13490); glycine cleavage system P protein (glycine dehydrogenase) subunit 1: ESZ53_10320; glycine cleavage system P protein (glycine dehydrogenase) subunit 2: ESZ53_10325; dihydrolipoyl dehydrogenase: lpdA (ESZ53_03290); glycine cleavage system T protein (aminomethyltransferase): gcvT (ESZ53_13480); glycine cleavage system H protein: gcvH (ESZ53_13485).
- 2-Methoxy-6-all-trans-polyprenyl-1,4-benzoquinol <=> 5-Methoxy-2-methyl-3-(all-trans-polyprenyl)benzene-1,4-diol. S-Adenosyl-L-methionine + 2-Methoxy-6-all-trans-polyprenyl-1,4-benzoquinol <=> S-Adenosyl-L-homocysteine + 5-Methoxy-2-methyl-3-(all-trans-polyprenyl)benzene-1,4-diol (R09737, EC 2.1.1.201). Catalysed by demethylmenaquinone methyltransferase / 2-methoxy-6-polyprenyl-1,4-benzoquinol methylase: ubiE.
- D-Fructose 6-phosphate <=> D-Mannose 6-phosphate. D-Mannose 6-phosphate <=> D-Fructose 6-phosphate (R00772, EC 5.3.1.8). Catalysed by mannose-6-phosphate isomerase: manA (ESZ53_05675).
- D-Mannose 6-phosphate <=> D-Mannose 1-phosphate (R01818, EC 5.4.2.8). Catalysed by phosphomannomutase: ESZ53_05635, ESZ53_12640.
- D-Mannose 1-phosphate <=> GDP-mannose. GTP + D-Mannose 1-phosphate <=> Diphosphate + GDP-mannose (R00885, EC 2.7.7.13). Catalysed by mannose-1-phosphate guanylyltransferase: ESZ53_12570.
- L-Galactose <=> L-Galactono-1,4-lactone. L-Galactose + NAD+ <=> L-Galactono-1,4-lactone + NADH + H+ (R07675, EC 1.1.1.122). Catalysed by D-threo-aldose 1-dehydrogenase: ESZ53_03935, ESZ53_09210.
- Isopenicillin N <=> Penicillin N (R04147, EC 5.1.1.17). Catalysed by isopenicillin-N epimerase: ESZ53_08205.
- Anthraniloyl-CoA <=> 2-Methylquinolin-4-ol. Anthraniloyl-CoA + 2 Malonyl-CoA <=> 2-Methylquinolin-4-ol + 3 CO2 + 3 CoA (R12049, EC 2.3.1.-). Catalysed by acyl carrier protein: ESZ53_03410.
- Indoleglycerol phosphate <=> Indole. Indoleglycerol phosphate <=> Indole + D-Glyceraldehyde 3-phosphate (R02340, EC 4.2.1.20). Catalysed by tryptophan synthase alpha chain: ESZ53_02830; tryptophan synthase beta chain: trpB.
- L-Methionine <=> S-Adenosyl-L-methionine. Orthophosphate + Diphosphate + S-Adenosyl-L-methionine <=> ATP + L-Methionine + H2O (R00177, EC 2.5.1.6). Catalysed by S-adenosylmethionine synthetase: ESZ53_02905.
- L-Arogenate <=> L-Phenylalanine. L-Arogenate <=> L-Phenylalanine + H2O + CO2 (R00691, EC 4.2.1.51). Catalysed by prephenate dehydratase: pheA.
- trans,trans-Farnesyl diphosphate <=> di-trans,poly-cis-Undecaprenyl diphosphate. trans,trans-Farnesyl diphosphate + 8 Isopentenyl diphosphate <=> di-trans,poly-cis-Undecaprenyl diphosphate + 8 Diphosphate (R06447, EC 2.5.1.31). Catalysed by undecaprenyl diphosphate synthase: ESZ53_03680.
- Acyl-carrier protein + Malonyl-CoA <=> Malonyl-[acyl-carrier protein]. Malonyl-CoA + Acyl-carrier protein <=> CoA + Malonyl-[acyl-carrier protein] (R01626, EC 2.3.1.39). Catalysed by [acyl-carrier-protein] S-malonyltransferase: ESZ53_03400.
- Acetyl-CoA <=> Malonyl-CoA. ATP + Acetyl-CoA + HCO3- <=> ADP + Orthophosphate + Malonyl-CoA (R00742, EC 6.4.1.2). Catalysed by acetyl-CoA/propionyl-CoA/long-chain acyl-CoA carboxylase, biotin carboxylase, biotin carboxyl carrier protein: ESZ53_05920.
- Acetaldehyde <=> Acetate. Acetaldehyde + NAD+ + H2O <=> Acetate + NADH + H+ (R00710, EC 1.2.1.3). Catalysed by aldehyde dehydrogenase (NAD+): ESZ53_00510.
- Acetate <=> Acetyl-CoA. ATP + Acetate + CoA <=> AMP + Diphosphate + Acetyl-CoA (R00235, EC 6.2.1.1). Catalysed by acetyl-CoA synthetase: acs (ESZ53_12310).
- Propanoyl-CoA + Acetyl-CoA <=> 2-Methylacetoacetyl-CoA. Propanoyl-CoA + Acetyl-CoA <=> CoA + 2-Methylacetoacetyl-CoA (R00927, EC 2.3.1.16). Catalysed by acetyl-CoA acyltransferase: ESZ53_03195, ESZ53_12790.
- cis-beta-D-Glucosyl-2-hydroxycinnamate <=> cis-2-Hydroxycinnamate. cis-beta-D-Glucosyl-2-hydroxycinnamate + H2O <=> cis-2-Hydroxycinnamate + D-Glucose (R04998, EC 3.2.1.21). Catalysed by beta-glucosidase: ESZ53_08430; beta-glucosidase: ESZ53_10120, ESZ53_14095.
